One subsystem of mouse brain-specific GEM (BaloniLab/iMiceBrain), a genome-scale metabolic model of Mus musculus: 42 reactions and 77 genes.

1. L-lactate dehydrogenase, EC 1.1.1.27
   NAD+ + (S)-Lactate <-> H+ + NADH + Pyruvate  (cytoplasm)
   Genes: (Ldhb and Ldha) or Ldhal6b or Ldha or Ldhb or Ldhc or Uevld
   Rhea 23444; 23445; 23446; 23447; KEGG R00703; MetaNetX MNXR101040

2. Phosphoglucomutase, EC 5.4.2.2, 5.4.2.5, 5.4.2.8
   D-Glucose 1-Phosphate <-> D-Glucose 6-Phosphate  (cytoplasm)
   Genes: Pgm1 or Pgm2
   KEGG R08639; MetaNetX MNXR102548

3. Glucose-6-phosphate isomerase, EC 5.3.1.9
   D-Glucose 6-Phosphate <-> D-Fructose 6-Phosphate  (cytoplasm)
   Genes: Gpi1
   MetaNetX MNXR102535

4. Phosphofructokinase, EC 2.7.1.11
   ATP + D-Fructose 6-Phosphate -> H+ + ADP + D-Fructose 1,6-Bisphosphate  (cytoplasm)
   Genes: Pfkp or Pfkl or (Pfkp and Pfkl) or (Pfkp and Pfkm) or Pfkm or (Pfkl and Pfkm) or (Pfkm and Pfkl)
   Rhea 16109; 16110; 16111; 16112; MetaNetX MNXR102507

5. Fructose-bisphosphate aldolase, EC 4.1.2.13
   D-Fructose 1,6-Bisphosphate <-> Glyceraldehyde 3-Phosphate + Dihydroxyacetone Phosphate  (cytoplasm)
   Genes: Aldoa or Aldoc or Aldob
   Rhea 14729; 14730; 14731; 14732; KEGG R01068; MetaNetX MNXR99459

6. Triose-phosphate isomerase, EC 5.3.1.1
   Dihydroxyacetone Phosphate <-> Glyceraldehyde 3-Phosphate  (cytoplasm)
   Genes: Tpi1
   Rhea 18585; 18586; 18587; 18588; KEGG R01015; MetaNetX MNXR104918

7. Glyceraldehyde-3-phosphate dehydrogenase, EC 1.2.1.12, 1.2.1.59
   Orthophosphate + NAD+ + Glyceraldehyde 3-Phosphate <-> H+ + NADH + 3-Phospho-D-Glyceroyl Phosphate  (cytoplasm)
   Genes: Gapdh or Gapdhs
   Rhea 10300; 10301; 10302; 10303; KEGG R01061; MetaNetX MNXR100040

8. Diphosphoglyceromutase, EC 5.4.2.4
   3-Phospho-D-Glyceroyl Phosphate <-> H+ + 2,3-Bisphosphonato-D-Glycerate  (cytoplasm)
   Genes: Bpgm or Pgam1 or Pgam2
   Rhea 17765; 17766; 17767; 17768; KEGG R01662; MetaNetX MNXR107112

9. Diphosphoglycerate phosphatase
   H2O + 2,3-Bisphosphonato-D-Glycerate -> Orthophosphate + 3-Phospho-D-Glycerate  (cytoplasm)
   Genes: Bpgm or Pgam1 or Pgam2
   Rhea 21904; 21905; 21906; 21907; MetaNetX MNXR126095

10. Phosphoglycerate kinase, EC 2.7.2.3
   ATP + 3-Phospho-D-Glycerate <-> ADP + 3-Phospho-D-Glyceroyl Phosphate  (cytoplasm)
   Genes: Pgk1 or Mia3 or Pgk2
   Rhea 14801; 14802; 14803; 14804; KEGG R01512; MetaNetX MNXR102538

11. Acylphosphatase, EC 3.6.1.7
   H2O + 3-Phospho-D-Glyceroyl Phosphate -> H+ + Orthophosphate + 3-Phospho-D-Glycerate  (cytoplasm)
   Genes: Rwdd2a or Acyp2 or Acyp1
   KEGG R01515; MetaNetX MNXR95410

12. Phosphoglycerate mutase, EC 5.4.2.1, 5.4.2.11, 5.4.2.12
   2-Phospho-D-Glycerate <-> 3-Phospho-D-Glycerate  (cytoplasm)
   Genes: Bpgm or Pgam1 or Pgam2
   Rhea 15901; 15902; 15903; 15904; KEGG R01518; MetaNetX MNXR102547

13. Fructose-bisphosphatase, EC 3.1.3.11
   H2O + D-Fructose 1,6-Bisphosphate -> Orthophosphate + D-Fructose 6-Phosphate  (cytoplasm)
   Genes: Fbp1 or Fbp2
   Rhea 11064; 11065; 11066; 11067; MetaNetX MNXR99465

14. Beta-D-Glucose 6-Phosphate Ketol-Isomerase
   Beta-D-Glucose-6-Phosphate <-> D-Fructose 6-Phosphate  (cytoplasm)
   Genes: Gpi1

15. Alpha-D-Glucose 6-Phosphate Ketol-Isomerase
   Beta-D-Glucose-6-Phosphate <-> D-Glucose 6-Phosphate  (cytoplasm)
   Genes: Gpi1

16. Hexokinase (D-glucose:ATP), EC 2.7.1.1, 2.7.1.2
   ATP + D-Glucose -> H+ + ADP + D-Glucose 6-Phosphate  (cytoplasm)
   Genes: Hk1 or Hkdc1 or Gck or Hk2 or Hk3
   Rhea 17825; 17826; 17827; 17828; KEGG R00299; MetaNetX MNXR100612

17. Aldehyde dehydrogenase  acetylaldehyde  NAD   mitochondrial, EC 1.2.1.3, 1.2.1.5
   NAD+ + H2O + Acetaldehyde -> 2 H+ + NADH + Acetate  (mitochondrion)
   Genes: Aldh1b1 or Aldh2
   Rhea 25294; 25295; 25296; 25297; KEGG R00710; MetaNetX MNXR95749

18. Acetyl CoA synthetase, EC 6.2.1.1
   CoA + ATP + Acetate -> AMP + Acetyl Coenzyme A + Diphosphate  (mitochondrion)
   Genes: Acss1
   Rhea 23176; 23177; 23178; 23179; KEGG R00235; MetaNetX MNXR95413

19. Enolase, EC 4.2.1.11
   2-Phospho-D-Glycerate <-> H2O + Phosphoenolpyruvate  (cytoplasm)
   Genes: Eno1b or Eno1 or Eno3 or Eno2
   Rhea 10164; 10165; 10166; 10167; KEGG R00658; MetaNetX MNXR97932

20. Pyruvate kinase(4), EC 2.7.1.40
   H+ + Cytidine-5'-DIphosphate + Phosphoenolpyruvate -> Cytidine-5'-Triphosphate + Pyruvate  (cytoplasm)
   Genes: Pklr
   KEGG R00572; MetaNetX MNXR103373

21. Pyruvate kinase(2), EC 2.7.1.40
   H+ + Uridine Diphosphate + Phosphoenolpyruvate -> Uridine-5'-TrIphosphate + Pyruvate  (cytoplasm)
   Genes: Pklr
   KEGG R00659; MetaNetX MNXR103372

22. DGTP:pyruvate 2-O-phosphotransferase, cytosol, EC 2.7.1.40
   H+ + Deoxyguanosine-5'-Diphosphate + Phosphoenolpyruvate -> Deoxyguanosine-5'-Triphosphate + Pyruvate  (cytoplasm)
   Genes: Pklr
   Rhea 30791; 30792; 30793; 30794; KEGG R01858; MetaNetX MNXR95613

23. Pyruvate kinase(3), EC 2.7.1.40
   H+ + GDP + Phosphoenolpyruvate -> Pyruvate + GTP  (cytoplasm)
   Genes: Pklr
   Rhea 30295; 30296; 30297; 30298; KEGG R00430; MetaNetX MNXR100460

24. Phosphoenolpyruvate carboxykinase (GTP), EC 4.1.1.32
   GTP + Oxaloacetate -> CO2 + GDP + Phosphoenolpyruvate  (cytoplasm)
   Genes: Pck1
   Rhea 10388; 10389; 10390; 10391; KEGG R00431; MetaNetX MNXR102487

25. Pyruvate kinase, EC 2.7.1.40
   H+ + ADP + Phosphoenolpyruvate -> ATP + Pyruvate  (cytoplasm)
   Genes: Pkm or Pklr
   Rhea 18157; 18158; 18159; 18160; KEGG R00200; MetaNetX MNXR103371

26. DATP:pyruvate O2-phosphotransferase Purine metabolism EC:2.7.1.40
   H+ + Deoxyadenosine Diphosphate + Phosphoenolpyruvate -> Deoxyadenosine Triphosphate + Pyruvate  (cytoplasm)
   Genes: Pklr
   Rhea 30727; 30728; 30729; 30730; KEGG R01138; MetaNetX MNXR97145

27. Glycolysis / Glyconeogenesis EC:2.7.1.1, EC 2.7.1.2
   Deoxyadenosine Triphosphate + D-Glucose -> H+ + Deoxyadenosine Diphosphate + D-Glucose 6-Phosphate  (cytoplasm)
   Genes: Gck or Hk1 or Hk2 or Hk3
   KEGG R01139; MetaNetX MNXR105325

28. Glycolysis / Glyconeogenesis EC:2.7.1.1
   D-Glucose + Iinosine-5'-Triphosphate -> H+ + D-Glucose 6-Phosphate + Inosine-5'-Diphosphate  (cytoplasm)
   Genes: Gck or Hk1 or Hk2 or Hk3
   KEGG R00725; MetaNetX MNXR105324

29. (S)-Lactate:NAD+ oxidoreductase Glycolysis / Gluconeogenesis / Pyruvate metabolism EC:1.1.1.27
   NAD+ + (S)-Lactate <-> H+ + NADH + Pyruvate  (peroxisome)
   Genes: Ldhb or Ldha or Ldhc
   Rhea 23444; 23445; 23446; 23447; KEGG R00703; MetaNetX MNXR101040

30. Sn-Glycerol-3-phosphate:NAD+ 2-oxidoreductase Glycerophospholipid metabolism EC:1.1.1.8, EC 1.1.1.94
   NAD+ + Glycerol 3-Phosphate <-> H+ + NADH + Dihydroxyacetone Phosphate  (peroxisome)
   Genes: Gpd1
   Rhea 11092; 11093; 11094; 11095; KEGG R00842; MetaNetX MNXR99876

31. Glycerol-3-phosphate dehydrogenase (FAD), mitochondrial, EC 1.1.99.5
   FAD [mitochondrion] + Glycerol 3-Phosphate [cytoplasm] -> FADH2 [mitochondrion] + Dihydroxyacetone Phosphate [cytoplasm]
   Genes: Gpd2
   MetaNetX MNXR99878

32. Pyruvate dehydrogenase, EC 1.2.1.51, 1.2.4.1, 1.8.1.4, 2.3.1.12
   NAD+ + Pyruvate + CoA -> NADH + CO2 + Acetyl Coenzyme A  (mitochondrion)
   Genes: (Dld and Pdhx and Pdha2 and Pdhb and Dlat) or (Dld and Pdhx and Pdha1 and Pdhb and Dlat)
   Rhea 28042; 28043; 28044; 28045; KEGG R00209; MetaNetX MNXR102425

33. Phosphoenolpyruvate carboxykinase (GTP), EC 4.1.1.32
   Oxaloacetate + GTP -> CO2 + GDP + Phosphoenolpyruvate  (mitochondrion)
   Genes: Pck2 or Pck1
   Rhea 10388; 10389; 10390; 10391; KEGG R00431; MetaNetX MNXR102487

34. Alcohol dehydrogenase (ethanol, NADP), EC 1.1.1.1, 1.1.1.184, 1.1.1.2, 1.1.1.21, 1.1.1.71
   NADP+ + Ethanol -> H+ + NADPH + Acetaldehyde  (cytoplasm)
   Genes: Akr1a1
   KEGG R00746; MetaNetX MNXR95726

35. Aldehyde dehydrogenase (acetaldehyde, NADP), EC 1.2.1.-, 1.2.1.4, 1.2.1.5
   H2O + NADP+ + Acetaldehyde -> 2 H+ + Acetate + NADPH  (cytoplasm)
   Genes: Aldh9a1 or Aldh3b1 or Aldh3a1 or Aldh1a2 or Aldh3b3 or Aldh3b2 or Aldh3a2 or Aldh1b1
   Rhea 25298; 25299; 25300; 25301; KEGG R00711; MetaNetX MNXR95750

36. Acetyl-CoA synthetase, EC 6.2.1.1
   ATP + CoA + Acetate -> Diphosphate + AMP + Acetyl Coenzyme A  (cytoplasm)
   Genes: Aacs or Acss2
   Rhea 23176; 23177; 23178; 23179; KEGG R00235; MetaNetX MNXR95413

37. Aldehyde dehydrogenase (acetaldehyde, NAD), EC 1.2.1.3, 1.2.1.5
   H2O + NAD+ + Acetaldehyde -> 2 H+ + NADH + Acetate  (cytoplasm)
   Genes: Aldh3a1 or Aldh7a1 or Aldh1a2 or Aldh3a2 or Aldh3b3 or Aldh3b2 or Aldh3b1 or Aldh1a1 or Aldh9a1 or Aldh1a3 or Aldh1b1
   Rhea 25294; 25295; 25296; 25297; KEGG R00710; MetaNetX MNXR95749

38. Catalase A, peroxisomal (ethanol), EC 1.11.1.6
   Hydrogen Peroxide + Ethanol -> 2 H2O + Acetaldehyde  (peroxisome)
   Genes: Cat
   MetaNetX MNXR96457

39. Alcohol dehydrogenase (ethanol), EC 1.1.1.1, 1.1.1.71
   NAD+ + Ethanol -> H+ + NADH + Acetaldehyde  (cytoplasm)
   Genes: Adh1 or Adhfe1 or Adh4 or Adh6b or Ptgr3 or Adh5 or Adh7
   Rhea 25290; 25291; 25292; 25293; KEGG R00754; MetaNetX MNXR95725

40. Ethanol monooxygenase
   H+ + Oxygen + NADPH + Ethanol -> 2 H2O + NADP+ + Acetaldehyde  (cytoplasm)
   Genes: Cyp2e1
   MetaNetX MNXR97979

41. Carbamoyl phosphate phosphotransferase, endoplasmic reticulum
   H+ + D-Glucose + Carbamoyl Phosphate -> CO2 + D-Glucose 6-Phosphate + Ammonium  (endoplasmic Reticulum)
   Genes: G6pc1 or G6pc2 or G6pc3
   MetaNetX MNXR96484

42. Glucose-6-phosphate phosphatase, edoplasmic reticular, EC 3.1.3.58, 3.1.3.9
   H2O + D-Glucose 6-Phosphate -> D-Glucose + Orthophosphate  (endoplasmic Reticulum)
   Genes: G6pc2 or G6pc1 or G6pc3
   Rhea 16689; 16690; 16691; 16692; KEGG R00303; MetaNetX MNXR99912

Genes: Bpgm, Pgam1, Pgam2, Ldhb, Ldha, Ldhal6b, Ldhc, Uevld, Tpi1, Pgm1, Pgm2, Gck, Hk1, Hk2, Hk3, Gapdh, Gapdhs, Aacs, Acss2, Hkdc1, Aldh1b1, Aldh2, Aldh9a1, Aldh3b1, Aldh3a1, Aldh1a2, Aldh3b3, Aldh3b2, Aldh3a2, Eno1b, Eno1, Eno3, Eno2, Pgk1, Mia3, Pgk2, Gpi1, Aldh7a1, Aldh1a1, Aldh1a3, Pfkp, Pfkl, Pfkm, Acss1, Aldoa, Aldoc, Aldob, Pklr, Gpd1, Gpd2, Pck1, Dld, Pdhx, Pdha2, Pdhb, Dlat, Pdha1, G6pc1, G6pc2, G6pc3, Pck2, Fbp1, Fbp2, Pkm, Akr1a1, Cat, Adh1, Adhfe1, Adh4, Adh6b, Ptgr3, Adh5, Adh7, Cyp2e1, Rwdd2a, Acyp2, Acyp1

Subsystem: Glycolysis/gluconeogenesis